523796.83 (emmamglass/PATHGENN): Selenocompound metabolism
Organism: Staphylococcus aureus subsp. aureus ST398
7 reactions and 23 genes.
The model file names no subsystems; reactions are grouped by the subsystem or pathway that their identifiers have in BiGG, VMH, KEGG or MetaCyc, so a group may be only a fragment of its pathway.
Identifiers like msal:DSM43276_02439 are KEGG genes, often of other species, which seem to stand in for this genome's matching genes.

1. Hydrogen selenide:NADP+ oxidoreductase (rxn32752_c), EC 1.8.1.-, 1.8.1.9
   Selenite + 3 NADPH + 4 H+ ⇌ Selenide + 3 H2O + 3 NADP  (cytosol)
   Genes: msal:DSM43276_02439 or tnr:Thena_0898 or fpf:DCC35_03125 or myn:MyAD_13165 or elm:ELI_0642 or kyr:CVV65_01460 or sug:SAPIG1478 or rpa:RPA3954 or sud:ST398NM01_0840 or sphz:E3D81_00260

2. Selenide,Water Dikinase (rxn27531_c), EC 2.7.9.3
   H2O + ATP + Selenide ⇌ Selenophosphate + Phosphate + AMP + H+  (cytosol)
   Genes: thw:BMG03_15990

3. methaneselenol:NADP+ oxidoreductase (rxn16213_c), EC 1.8.1.9
   Methylselenic acid + 2 NADPH + 3 H+ ⇌ Methaneselenol + 2 H2O + 2 NADP  (cytosol)
   Genes: msal:DSM43276_02439 or tnr:Thena_0898 or fpf:DCC35_03125 or myn:MyAD_13165 or elm:ELI_0642 or kyr:CVV65_01460 or sug:SAPIG1478 or rpa:RPA3954 or sud:ST398NM01_0840 or sphz:E3D81_00260

4. ATP:selenate adenylyltransferase (rxn23129_c), EC 2.7.7.4
   Selenate + ATP ⇌ PPi + Adenylylselenate  (cytosol)
   Genes: bju:BJ6T_83700 or gur:Gura_3828 or pmob:HG718_01310 or pcay:FRD00_13355 or aoz:HUE56_19560 or aeh:Mlg_1260

5. O-phosphorylhomoserine phosphate-lyase (adding selenocysteine) (rxn31264_c), EC 2.5.1.48
   O-Phosphorylhomoserine + Selenocysteine ⇌ Phosphate + Selenocystathionine  (cytosol)
   Genes: sud:ST398NM01_0439

6. Selenocystathionine L-homocysteine-lyase (deaminating) (rxn03379_c), EC 4.4.1.8
   Selenocystathionine + H2O ⇌ NH3 + Pyruvate + Selenohomocysteine  (cytosol)
   Genes: sud:ST398NM01_0438 or fia:NA23_01565

7. 5-methyltetrahydropteroyltri-L-glutamate:L-selenohomocysteine Se-methyltransferase (rxn16206_c), EC 2.1.1.13, 2.1.1.14
   5-Methyltetrahydropteroyltri-L-glutamate + Selenohomocysteine ⇌ Tetrahydropteroyltri-L-glutamate + Selenomethionine  (cytosol)
   Genes: sagr:SAIL_20510 or daa:AKL17_2636 or sud:ST398NM01_0436